One subsystem of 490.6 (emmamglass/Bacterial_Pathogens_GENRE_Database), a genome-scale metabolic model of Neisseria sicca: 3 reactions and 3 genes.
The model file names no subsystems; reactions are grouped by the subsystem or pathway that their identifiers have in BiGG, VMH, KEGG or MetaCyc, so a group may be only a fragment of its pathway.
The model names genes by KEGG entries, such as psl:Psta_4204. These are probably homologs, not this organism's own genes.

- L-Gulonolactone + H2O <-> Gulonate + H+ in the cytosol. L-Gulono-1,4-lactone lactonohydrolase (EC 3.1.1.17, 3.1.1.25), encoded by psl:Psta_4204.
- Glucurone + 2 H2O + NAD <-> D-Glucarate + NADH + 3 H+ in the cytosol. D-Glucuronolactone:NAD+ oxidoreductase (EC 1.2.1.3), encoded by nsi:A6J88_06175.
- L-Ascorbate 6-phosphate + H2O <-> 3-keto-L-gulonate-6-phosphate in the cytosol. L-ascorbate 6-phosphate lactonase (EC 3.1.1.-), encoded by chit:FW415_18370.

Subsystem: Ascorbate and aldarate metabolism